# Biosynthesis of cofactors - Macrococcoides canis (part 2 of 2)
KEGG pathway mcak01240
Organism: Macrococcoides canis (Prokaryotes > Bacteria > Bacilli > Macrococcoides)
Projected from a reference pathway through KEGG orthologs, so not all of it need apply to this organism.

Heme biosynthesis, plants and bacteria, glutamate => heme (module M00121, partly present):
7. Uroporphyrinogen III => Coproporphyrinogen III. Reaction R03197 (hemE), as in step 6 of module M00926.
8. Coproporphyrinogen III => Protoporphyrinogen IX. Coproporphyrinogen III + 2 S-Adenosyl-L-methionine <=> Protoporphyrinogen IX + 2 CO2 + 2 L-Methionine + 2 5'-Deoxyadenosine (R06895, EC 1.3.98.3). Catalysed by oxygen-independent coproporphyrinogen III oxidase: hemZ (MCCS_19750).
9. Protoporphyrinogen IX => Protoporphyrin. Protoporphyrinogen IX + 3 Oxygen <=> Protoporphyrin + 3 Hydrogen peroxide (R03222, EC 1.3.3.4). Catalysed by protoporphyrinogen/coproporphyrinogen III oxidase: hemY.
10. Protoporphyrin => Heme. Protoporphyrin + Fe2+ <=> Heme + 2 H+ (R00310, EC 4.98.1.1). Catalysed by protoporphyrin/coproporphyrin ferrochelatase: hemH.

Pimeloyl-ACP biosynthesis, BioC-BioH pathway, malonyl-ACP => pimeloyl-ACP (module M00572, partly present):
1. Malonyl-[acyl-carrier protein] => Malonyl-[acp] methyl ester. Reaction R09543. No gene is listed for this step.
2. Malonyl-[acp] methyl ester => 3-Ketoglutaryl-[acp] methyl ester. Malonyl-[acp] methyl ester + Malonyl-[acyl-carrier protein] <=> 3-Ketoglutaryl-[acp] methyl ester + CO2 + Acyl-carrier protein (R10115, EC 2.3.1.179). Catalysed by 3-oxoacyl-[acyl-carrier-protein] synthase II: fabF (MCCS_08250).
3. 3-Ketoglutaryl-[acp] methyl ester => 3-Hydroxyglutaryl-[acp] methyl ester. 3-Ketoglutaryl-[acp] methyl ester + NADPH + H+ <=> 3-Hydroxyglutaryl-[acp] methyl ester + NADP+ (R10116, EC 1.1.1.100). Catalysed by 3-oxoacyl-[acyl-carrier protein] reductase: fabG_1 (MCCS_10540), fabG_2 (MCCS_11080).
4. 3-Hydroxyglutaryl-[acp] methyl ester => Enoylglutaryl-[acp] methyl ester. 3-Hydroxyglutaryl-[acp] methyl ester <=> Enoylglutaryl-[acp] methyl ester + H2O (R10117, EC 4.2.1.59). Catalysed by 3-hydroxyacyl-[acyl-carrier-protein] dehydratase: fabZ (MCCS_22660).
5. Enoylglutaryl-[acp] methyl ester => Glutaryl-[acp] methyl ester. Enoylglutaryl-[acp] methyl ester + NADPH + H+ <=> Glutaryl-[acp] methyl ester + NADP+ (R10118, EC 1.3.1.10). Catalysed by enoyl-[acyl-carrier protein] reductase I: fabI (MCCS_08490).
6. Glutaryl-[acp] methyl ester => 3-Ketopimeloyl-[acp] methyl ester. Glutaryl-[acp] methyl ester + Malonyl-[acyl-carrier protein] <=> 3-Ketopimeloyl-[acp] methyl ester + CO2 + Acyl-carrier protein (R10119, EC 2.3.1.179). Catalysed by 3-oxoacyl-[acyl-carrier-protein] synthase II: fabF.
7. 3-Ketopimeloyl-[acp] methyl ester => 3-Hydroxypimeloyl-[acp] methyl ester. 3-Ketopimeloyl-[acp] methyl ester + NADPH + H+ <=> 3-Hydroxypimeloyl-[acp] methyl ester + NADP+ (R10120, EC 1.1.1.100). Catalysed by 3-oxoacyl-[acyl-carrier protein] reductase: fabG_1, fabG_2.
8. 3-Hydroxypimeloyl-[acp] methyl ester => Enoylpimeloyl-[acp] methyl ester. 3-Hydroxypimeloyl-[acp] methyl ester <=> Enoylpimeloyl-[acp] methyl ester + H2O (R10121, EC 4.2.1.59). Catalysed by 3-hydroxyacyl-[acyl-carrier-protein] dehydratase: fabZ.
9. Enoylpimeloyl-[acp] methyl ester => Pimeloyl-[acyl-carrier protein] methyl ester. Enoylpimeloyl-[acp] methyl ester + NADPH + H+ <=> Pimeloyl-[acyl-carrier protein] methyl ester + NADP+ (R10122, EC 1.3.1.10). Catalysed by enoyl-[acyl-carrier protein] reductase I: fabI.
10. Pimeloyl-[acyl-carrier protein] methyl ester => Pimeloyl-[acyl-carrier protein]. Reaction R09725. No gene is listed for this step.

Thiamine biosynthesis, prokaryotes, AIR (+ DXP/glycine) => TMP/TPP (module M00895, partly present):
1. Sulfur-carrier protein => Adenylyl-[sulfur-carrier protein]. Sulfur-carrier protein + ATP <=> Adenylyl-[sulfur-carrier protein] + Diphosphate (R07459, EC 2.7.7.73). Catalysed by sulfur carrier protein ThiS adenylyltransferase: moeB_1 (MCCS_02240).
2. Adenylyl-[sulfur-carrier protein] => Thiocarboxy-[sulfur-carrier protein]. [Enzyme]-S-sulfanylcysteine + Adenylyl-[sulfur-carrier protein] + Reduced acceptor <=> AMP + Thiocarboxy-[sulfur-carrier protein] + [Enzyme]-cysteine + Acceptor (R07461, EC 2.8.1.4). Catalysed by tRNA uracil 4-sulfurtransferase: thiI (MCCS_18010).
3. New starting compound: Glycine => Iminoglycine. Glycine + Oxygen <=> Iminoglycine + Hydrogen peroxide (R07463, EC 1.4.3.19). Catalysed by glycine oxidase: thiO (MCCS_02270).
4. 1-Deoxy-D-xylulose 5-phosphate + Iminoglycine + Thiocarboxy-[sulfur-carrier protein] => 2-[(2R,5Z)-2-Carboxy-4-methylthiazol-5(2H)-ylidene]ethyl phosphate. 1-Deoxy-D-xylulose 5-phosphate + Iminoglycine + Thiocarboxy-[sulfur-carrier protein] <=> 2-[(2R,5Z)-2-Carboxy-4-methylthiazol-5(2H)-ylidene]ethyl phosphate + Sulfur-carrier protein + 2 H2O (R10247, EC 2.8.1.10). Catalysed by thiazole synthase: thiG (MCCS_02250).
5. 2-[(2R,5Z)-2-Carboxy-4-methylthiazol-5(2H)-ylidene]ethyl phosphate <=> 2-(2-Carboxy-4-methylthiazol-5-yl)ethyl phosphate (R09977, EC 5.3.99.10). Catalysed by thiazole tautomerase (transcriptional regulator TenI): tenI (MCCS_02280).
6. New starting compound: Aminoimidazole ribotide => 4-Amino-2-methyl-5-(phosphooxymethyl)pyrimidine. Aminoimidazole ribotide + S-Adenosyl-L-methionine <=> 4-Amino-2-methyl-5-(phosphooxymethyl)pyrimidine + 5'-Deoxyadenosine + L-Methionine + Formate + CO (R03472, EC 4.1.99.17). Catalysed by phosphomethylpyrimidine synthase: thiC (MCCS_04610).
7. 4-Amino-2-methyl-5-(phosphooxymethyl)pyrimidine => 4-Amino-5-hydroxymethyl-2-methylpyrimidine diphosphate. ATP + 4-Amino-2-methyl-5-(phosphooxymethyl)pyrimidine <=> ADP + 4-Amino-5-hydroxymethyl-2-methylpyrimidine diphosphate (R04509, EC 2.7.4.7). Catalysed by hydroxymethylpyrimidine/phosphomethylpyrimidine kinase: thiD (MCCS_22590).
8. 4-Amino-5-hydroxymethyl-2-methylpyrimidine diphosphate + 2-(2-Carboxy-4-methylthiazol-5-yl)ethyl phosphate => Thiamin monophosphate. 4-Amino-5-hydroxymethyl-2-methylpyrimidine diphosphate + 2-(2-Carboxy-4-methylthiazol-5-yl)ethyl phosphate <=> Thiamin monophosphate + Diphosphate + CO2 (R10712, EC 2.5.1.3). Catalysed by thiamine-phosphate pyrophosphorylase: thiE (MCCS_22570).
9. Thiamin monophosphate => Thiamin diphosphate. Reaction R00617. No gene is listed for this step.

Siroheme biosynthesis, glutamyl-tRNA => siroheme (module M00846, partly present):
1. L-Glutamyl-tRNA(Glu) => (S)-4-Amino-5-oxopentanoate. Reaction R04109 (hemA), as in step 1 of module M00926.
2. (S)-4-Amino-5-oxopentanoate => 5-Aminolevulinate. Reaction R02272 (hemL1_1, hemL1_2), as in step 2 of module M00926.
3. 5-Aminolevulinate => Porphobilinogen. Reaction R00036 (hemB), as in step 3 of module M00926.
4. Porphobilinogen => Hydroxymethylbilane. Reaction R00084 (hemC), as in step 4 of module M00926.
5. Hydroxymethylbilane => Uroporphyrinogen III. Reaction R03165 (MCCS_17020), as in step 5 of module M00926.
6. Uroporphyrinogen III => Precorrin 2. 2 S-Adenosyl-L-methionine + Uroporphyrinogen III <=> 2 S-Adenosyl-L-homocysteine + Precorrin 2 (R03194, EC 2.1.1.107). Catalysed by uroporphyrin-III C-methyltransferase: nasF (MCCS_17480).
7. Precorrin 2 => Sirohydrochlorin. Precorrin 2 + NAD+ <=> Sirohydrochlorin + NADH + H+ (R03947, EC 1.3.1.76). Catalysed by precorrin-2 dehydrogenase: sirC (MCCS_17510).
8. Sirohydrochlorin => Siroheme. Reaction R02864. No gene is listed for this step.

De novo pyrimidine biosynthesis, glutamine (+ PRPP) => UMP (module M00051, partly present):
1. L-Glutamine => Carbamoyl phosphate. 2 ATP + L-Glutamine + HCO3- + H2O <=> 2 ADP + Orthophosphate + L-Glutamate + Carbamoyl phosphate (R00575, EC 6.3.5.5). Catalysed by carbamoyl-phosphate synthase large subunit: carB (MCCS_10020); carbamoyl-phosphate synthase small subunit: carA (MCCS_10010).
2. Carbamoyl phosphate => N-Carbamoyl-L-aspartate. Carbamoyl phosphate + L-Aspartate <=> Orthophosphate + N-Carbamoyl-L-aspartate (R01397, EC 2.1.3.2). Catalysed by aspartate carbamoyltransferase catalytic subunit: pyrB (MCCS_09990).
3. N-Carbamoyl-L-aspartate => (S)-Dihydroorotate. (S)-Dihydroorotate + H2O <=> N-Carbamoyl-L-aspartate (R01993, EC 3.5.2.3). Catalysed by dihydroorotase: pyrC (MCCS_10000).
4. (S)-Dihydroorotate => Orotate. (S)-Dihydroorotate + NAD+ <=> Orotate + H+ + NADH (R01869, EC 1.3.1.14). Catalysed by dihydroorotate dehydrogenase electron transfer subunit: pyrK (MCCS_10030); dihydroorotate dehydrogenase (NAD+) catalytic subunit: pyrD (MCCS_10040).
5. Orotate + 5-Phospho-alpha-D-ribose 1-diphosphate => Orotidine 5'-phosphate. Orotidine 5'-phosphate + Diphosphate <=> Orotate + 5-Phospho-alpha-D-ribose 1-diphosphate (R01870, EC 2.4.2.10). Catalysed by orotate phosphoribosyltransferase: pyrE (MCCS_10060).
6. Orotidine 5'-phosphate => UMP. Orotidine 5'-phosphate <=> UMP + CO2 (R00965, EC 4.1.1.23). Catalysed by orotidine-5'-phosphate decarboxylase: pyrF (MCCS_10050).

NAD biosynthesis, tryptophan => quinolinate => NAD (module M00912, partly present):
1. L-Tryptophan => L-Formylkynurenine. L-Tryptophan + Oxygen <=> L-Formylkynurenine (R00678, EC 1.13.11.11). Catalysed by tryptophan 2,3-dioxygenase: kynA_1 (MCCS_15060), kynA_2 (MCCS_15450).
2. L-Formylkynurenine => L-Kynurenine. L-Formylkynurenine + H2O <=> Formate + L-Kynurenine (R01959, EC 3.5.1.9). Catalysed by arylformamidase: kynB_1 (MCCS_15050), kynB_2 (MCCS_15440).
3. L-Kynurenine => 3-Hydroxy-L-kynurenine. Reaction R01960. No gene is listed for this step.
4. 3-Hydroxy-L-kynurenine => 3-Hydroxyanthranilate. 3-Hydroxy-L-kynurenine + H2O <=> 3-Hydroxyanthranilate + L-Alanine (R02668, EC 3.7.1.3). Catalysed by kynureninase: kynU_1 (MCCS_15040), kynU_2 (MCCS_15430).
5. 3-Hydroxyanthranilate => 2-Amino-3-carboxymuconate semialdehyde. Reaction R02665. No gene is listed for this step.
6. 2-Amino-3-carboxymuconate semialdehyde => Quinolinate. Quinolinate + H2O <=> 2-Amino-3-carboxymuconate semialdehyde (R04293). Non-enzymatic.
7. Quinolinate => Nicotinate D-ribonucleotide. Reaction R03348 (nadC), as in step 3 of module M00115.
8. Nicotinate D-ribonucleotide => Deamino-NAD+. Reaction R03005 (nadD), as in step 4 of module M00115.
9. Deamino-NAD+ => NAD+. Reaction R00189 (nadE), as in step 5 of module M00115.

Further reactions:
  Sirohydrochlorin => Cobalt-sirohydrochlorin. Sirohydrochlorin + Cobalt ion <=> Cobalt-sirohydrochlorin + 2 H+ (R05807, EC 4.99.1.3). Catalysed by sirohydrochlorin cobaltochelatase: sirB (MCCS_17520).
  2-Methoxy-6-all-trans-polyprenyl-1,4-benzoquinol => 5-Methoxy-2-methyl-3-(all-trans-polyprenyl)benzene-1,4-diol. S-Adenosyl-L-methionine + 2-Methoxy-6-all-trans-polyprenyl-1,4-benzoquinol <=> S-Adenosyl-L-homocysteine + 5-Methoxy-2-methyl-3-(all-trans-polyprenyl)benzene-1,4-diol (R09737, EC 2.1.1.201). Catalysed by demethylmenaquinone methyltransferase / 2-methoxy-6-polyprenyl-1,4-benzoquinol methylase: ubiE.
  D-Fructose 6-phosphate => D-Mannose 6-phosphate. D-Mannose 6-phosphate <=> D-Fructose 6-phosphate (R00772, EC 5.3.1.8). Catalysed by mannose-6-phosphate isomerase: yvyI (MCCS_05270).
  D-Glucose 1-phosphate => UDP-glucose. UTP + D-Glucose 1-phosphate <=> Diphosphate + UDP-glucose (R00289, EC 2.7.7.9). Catalysed by UTP--glucose-1-phosphate uridylyltransferase: gtaB (MCCS_08530).
  Thiamin monophosphate => Thiamine. Thiamin monophosphate + H2O <=> Thiamine + Orthophosphate (R02135, EC 3.1.3.1). Catalysed by alkaline phosphatase: phoB.
  Thiamine => Thiamin diphosphate. ATP + Thiamine <=> AMP + Thiamin diphosphate (R00619, EC 2.7.6.2). Catalysed by thiamine pyrophosphokinase: thiN (MCCS_10430).
  Dethiobiotin => Biotin. Dethiobiotin + Sulfur donor + 2 S-Adenosyl-L-methionine + 2 e- + 2 H+ <=> Biotin + 2 L-Methionine + 2 5'-Deoxyadenosine (R01078, EC 2.8.1.6). Catalysed by biotin synthase: bioB (MCCS_05620).
  3-Aminopropanal => beta-Alanine. 3-Aminopropanal + NAD+ + H2O <=> beta-Alanine + NADH + H+ (R00904, EC 1.2.1.3). Catalysed by aldehyde dehydrogenase (NAD+): aldA (MCCS_05940).
  [Lipoyl-carrier protein E2]-N6-octanoyl-L-lysine => Enzyme N6-(dihydrolipoyl)lysine. [Lipoyl-carrier protein E2]-N6-octanoyl-L-lysine + [Fe-S] cluster scaffold protein carrying a [4Fe-4S]2+ cluster + 2 S-Adenosyl-L-methionine + 2 Reduced [2Fe-2S] ferredoxin + 8 H+ <=> Enzyme N6-(dihydrolipoyl)lysine + [Fe-S] cluster scaffold protein + 2 Hydrogen sulfide + 4 Fe2+ + 2 L-Methionine + 2 5'-Deoxyadenosine + 2 Oxidized [2Fe-2S] ferredoxin (R12423, EC 2.8.1.8). Catalysed by lipoyl synthase: lipA.
  Fe-coproporphyrin III => Heme. Fe-coproporphyrin III + 2 S-Adenosyl-L-methionine <=> Heme + 2 CO2 + 2 5'-Deoxyadenosine + 2 L-Methionine (R12002, EC 1.3.98.6). Catalysed by AdoMet-dependent heme synthase: albA (MCCS_00980).
  D-Ribose 5-phosphate + D-Glyceraldehyde 3-phosphate + L-Glutamine => Pyridoxal phosphate. D-Ribose 5-phosphate + D-Glyceraldehyde 3-phosphate + L-Glutamine <=> Pyridoxal phosphate + L-Glutamate + 3 H2O + Orthophosphate (R10089, EC 4.3.3.6). Catalysed by pyridoxal 5'-phosphate synthase pdxS subunit: pdxS (MCCS_24450); pyridoxal 5'-phosphate synthase pdxT subunit: pdxT (MCCS_24440).
  Chorismate => 4-Amino-4-deoxychorismate. Chorismate + L-Glutamine <=> 4-Amino-4-deoxychorismate + L-Glutamate (R01716, EC 2.6.1.85). Catalysed by para-aminobenzoate synthetase / 4-amino-4-deoxychorismate lyase: pabB (MCCS_06710).
  4-Amino-4-deoxychorismate => 4-Aminobenzoate. 4-Amino-4-deoxychorismate <=> 4-Aminobenzoate + Pyruvate (R05553, EC 4.1.3.38). Catalysed by para-aminobenzoate synthetase / 4-amino-4-deoxychorismate lyase: pabB.
  Heme => Heme O. Heme + H2O + trans,trans-Farnesyl diphosphate <=> Heme O + Diphosphate (R07411, EC 2.5.1.141). Catalysed by heme o synthase: ctaB2 (MCCS_09580).
  Heme O => Heme A. Heme O + H2O + 2 Acceptor <=> Heme A + 2 Reduced acceptor (R07412, EC 1.17.99.9). Catalysed by heme a synthase: ctaA (MCCS_09570).
  GTP => 7,8-Dihydroneopterin 3'-triphosphate. GTP + H2O <=> 7,8-Dihydroneopterin 3'-triphosphate + Formate (R00424, EC 3.5.4.16). Catalysed by GTP cyclohydrolase IB: folE2.
  7,8-Dihydroneopterin 3'-triphosphate => 6-Pyruvoyltetrahydropterin. 7,8-Dihydroneopterin 3'-triphosphate <=> 6-Pyruvoyltetrahydropterin + Triphosphate (R04286, EC 4.2.3.12). Catalysed by 6-pyruvoyltetrahydropterin/6-carboxytetrahydropterin synthase: MCCS_05890, queD (MCCS_06680).
  4-Methyl-5-(2-phosphooxyethyl)thiazole + 4-Amino-5-hydroxymethyl-2-methylpyrimidine diphosphate => Thiamin monophosphate. 4-Amino-5-hydroxymethyl-2-methylpyrimidine diphosphate + 4-Methyl-5-(2-phosphooxyethyl)thiazole <=> Diphosphate + Thiamin monophosphate (R03223, EC 2.5.1.3). Catalysed by thiamine-phosphate pyrophosphorylase: thiE.
  NAD+ => NADP+. ATP + NAD+ <=> ADP + NADP+ (R00104, EC 2.7.1.23). Catalysed by NAD+ kinase: ppnK_1 (MCCS_08450), ppnK_2 (MCCS_17980).
  Dihydrofolate <=> Folate. Dihydrofolate + NAD+ <=> Folate + NADH + H+ (R02235, EC 1.5.1.3). Catalysed by dihydrofolate reductase: folA.
  Folate => Tetrahydrofolate. Tetrahydrofolate + 2 NAD+ <=> Folate + 2 NADH + 2 H+ (R00937, EC 1.5.1.3). Catalysed by dihydrofolate reductase: folA.
  Tetrahydrofolate <=> THF-L-glutamate. ATP + Tetrahydrofolate + L-Glutamate <=> ADP + Orthophosphate + THF-L-glutamate (R00942, EC 6.3.2.17). Catalysed by dihydrofolate synthase / folylpolyglutamate synthase: fgs.
  Folate => Tetrahydrofolate. Tetrahydrofolate + 2 NADP+ <=> Folate + 2 NADPH + 2 H+ (R00940, EC 1.5.1.3). Catalysed by dihydrofolate reductase: folA.
  Dihydrofolate <=> Folate. Dihydrofolate + NADP+ <=> Folate + NADPH + H+ (R02236, EC 1.5.1.3). Catalysed by dihydrofolate reductase: folA.
  Thiamine => 5-(2-Hydroxyethyl)-4-methylthiazole + 4-Amino-5-hydroxymethyl-2-methylpyrimidine. Thiamine + H2O <=> 4-Amino-5-hydroxymethyl-2-methylpyrimidine + 5-(2-Hydroxyethyl)-4-methylthiazole + H+ (R02133, EC 3.5.99.2). Catalysed by thiaminase (transcriptional activator TenA): tenA (MCCS_22600).
  4-Amino-5-hydroxymethyl-2-methylpyrimidine => 4-Amino-2-methyl-5-(phosphooxymethyl)pyrimidine. ATP + 4-Amino-5-hydroxymethyl-2-methylpyrimidine <=> ADP + 4-Amino-2-methyl-5-(phosphooxymethyl)pyrimidine (R03471, EC 2.7.1.49). Catalysed by hydroxymethylpyrimidine/phosphomethylpyrimidine kinase: thiD.
  5-(2-Hydroxyethyl)-4-methylthiazole => 4-Methyl-5-(2-phosphooxyethyl)thiazole. ATP + 5-(2-Hydroxyethyl)-4-methylthiazole <=> ADP + 4-Methyl-5-(2-phosphooxyethyl)thiazole (R04448, EC 2.7.1.50). Catalysed by hydroxyethylthiazole kinase: thiM (MCCS_22580).
  Enzyme N6-(dihydrolipoyl)lysine <=> Enzyme N6-(lipoyl)lysine. Enzyme N6-(dihydrolipoyl)lysine + NAD+ <=> Enzyme N6-(lipoyl)lysine + NADH + H+ (R07618, EC 1.8.1.4). Catalysed by dihydrolipoyl dehydrogenase: pdhD (MCCS_09370).
  Pyridoxal <=> Pyridoxal phosphate. ATP + Pyridoxal <=> ADP + Pyridoxal phosphate (R00174, EC 2.7.1.35). Catalysed by pyridoxine kinase: pdxK (MCCS_23910).
  L-Methionine => S-Adenosyl-L-methionine. Orthophosphate + Diphosphate + S-Adenosyl-L-methionine <=> ATP + L-Methionine + H2O (R00177, EC 2.5.1.6). Catalysed by S-adenosylmethionine synthetase: metK (MCCS_19300).
  Nicotinate => Nicotinate D-ribonucleotide. Nicotinate D-ribonucleotide + Diphosphate + ADP + Orthophosphate <=> Nicotinate + 5-Phospho-alpha-D-ribose 1-diphosphate + ATP + H2O + H+ (R01724, EC 6.3.4.21). Catalysed by nicotinate phosphoribosyltransferase: pncB2 (MCCS_21080).
  Pyridoxine <=> Pyridoxine phosphate. ATP + Pyridoxine <=> ADP + Pyridoxine phosphate (R01909, EC 2.7.1.35). Catalysed by pyridoxine kinase: pdxK.
  L-Cysteine => [Enzyme]-S-sulfanylcysteine. [Enzyme]-cysteine + L-Cysteine <=> [Enzyme]-S-sulfanylcysteine + L-Alanine (R07460, EC 2.8.1.7). Catalysed by cysteine desulfurase: nifS (MCCS_04550), iscS_1 (MCCS_15970), iscS_2 (MCCS_18020).
  Octanoic acid => [Lipoyl-carrier protein E2]-N6-octanoyl-L-lysine. ATP + Octanoic acid + Lipoyl-carrier protein E2 <=> [Lipoyl-carrier protein E2]-N6-octanoyl-L-lysine + AMP + Diphosphate (R12429, EC 6.3.1.20). Catalysed by lipoate---protein ligase: lplJ (MCCS_19600).
  7,8-Dihydrobiopterin => Tetrahydrobiopterin. Tetrahydrobiopterin + NADP+ <=> 7,8-Dihydrobiopterin + NADPH + H+ (R11765, EC 1.5.1.3). Catalysed by dihydrofolate reductase: folA.
  THF-polyglutamate <=> THF-polyglutamate. ATP + THF-polyglutamate(n) + L-Glutamate <=> ADP + Orthophosphate + THF-polyglutamate(n+1) (R04241, EC 6.3.2.17). Catalysed by dihydrofolate synthase / folylpolyglutamate synthase: fgs.

Modules complete in this genome:
  Riboflavin biosynthesis, plants and bacteria, GTP => riboflavin/FMN/FAD (M00125)
  Tetrahydrofolate biosynthesis, GTP => THF (M00126)
  Adenine ribonucleotide biosynthesis, IMP => ADP,ATP (M00049)
  Pyrimidine ribonucleotide biosynthesis, UMP => UDP/UTP,CDP/CTP (M00052)
  C1-unit interconversion, prokaryotes (M00140)
  NAD biosynthesis, aspartate => quinolinate => NAD (M00115)
  Menaquinone biosynthesis, chorismate (+ polyprenyl-PP) => menaquinol (M00116)
  Pantothenate biosynthesis, valine/L-aspartate => pantothenate (M00119)
  Coenzyme A biosynthesis, pantothenate => CoA (M00120)
  Lipoic acid biosynthesis, animals and bacteria, octanoyl-ACP => dihydrolipoyl-H => dihydrolipoyl-E2 (M00883)
  Molybdenum cofactor biosynthesis, GTP => molybdenum cofactor (M00880)
  Heme biosynthesis, bacteria, glutamyl-tRNA => coproporphyrin III => heme (M00926)
  Pyridoxal phosphate biosynthesis, R5P + glyceraldehyde-3P + glutamine => pyridoxal-P (M00916)
